Skeletal Muscle ['T1(81429)'] (ACabbia/tissueModels-distance): Heme Biosynthesis
Organism: an organism or community that the file does not name
5 reactions and 3 genes.
The model file names no subsystems; reactions are grouped by the subsystem or pathway that their identifiers have in BiGG, VMH, KEGG or MetaCyc, so a group may be only a fragment of its pathway.

1. Fe(III) reduction (ascorbate) (FE3R2e)
   L-ascorbate + 2 iron(3+) -> dehydroascorbide(1-) + 2 iron(2+) + 2 H+  (extracellular space)
   Genes: HGNC:20797

2. 5-Aminolevulinate mitochondrial transport (5AOPtm)
   5-aminolevulinic acid [cytoplasm] <-> 5-aminolevulinic acid [mitochondrion]

3. protoporphyrinogen IX mitochondrial transport (PPPG9tm)
   protoporphyrinogen(2-) [cytoplasm] <-> protoporphyrinogen(2-) [mitochondrion]

4. protoporphyrinogen oxidase, mitochondrial (PPPGOm), EC 1.3.3.4
   3 dioxygen + 2 protoporphyrinogen(2-) -> 6 H2O + 2 protoporphyrinate  (mitochondrion)
   Genes: HGNC:9280

5. Ferrochelatase, mitochondrial (FCLTm), EC 4.99.1.1
   iron(2+) + protoporphyrinate -> 2 H+ + ferroheme b  (mitochondrion)
   Genes: HGNC:3647

Genes: HGNC:3647, HGNC:20797, HGNC:9280